Transport, periplasmatic in Escherichia coli KTE38 (part 6 of 6)
Subsystem of AGORA2 Escherichia coli KTE38, a genome-scale metabolic model of Escherichia coli KTE38, version 2.01. It holds 1145 reactions.

- selenite [extracellular space] <=> selenite [periplasm]. selenite diffusion extracellular to periplasm, no gene assigned.
- selenate [extracellular space] <=> selenate [periplasm]. selenate diffusion extracellular to periplasm, no gene assigned.
- D-serine [extracellular space] <=> D-serine [periplasm]. D-serine diffusion extracellular to periplasm, no gene assigned.
- H+ [periplasm] + D-serine [periplasm] <=> H+ [cytosol] + D-serine [cytosol]. d_Serine transport via proton symport, periplasmatic, no gene assigned.
- L-serine [extracellular space] <=> L-serine [periplasm]. L-serine diffusion extracellular to periplasm, no gene assigned.
- H+ [periplasm] + L-serine [periplasm] => H+ [cytosol] + L-serine [cytosol]. Major Facilitator (Mfs) Tcdb:2.A.18.8.1, periplasmatic, no gene assigned.
- L-serine [periplasm] <=> L-serine [cytosol]. Major Facilitator (Mfs) Tcdb:2.A.1.44.1, periplasmatic, no gene assigned.
- Nw 1689 Acyl Glucuronide [extracellular space] <=> Nw 1689 Acyl Glucuronide [periplasm]. Nw 1689 Acyl Glucuronide diffusion extracellular to periplasm, no gene assigned.
- H+ [periplasm] + Nw 1689 Acyl Glucuronide [periplasm] => H+ [cytosol] + Nw 1689 Acyl Glucuronide [cytosol]. Glucuronate transport in via proton symport Nw 1689 Acyl Glucuronide, periplasmatic, no gene assigned.
- Nw 1689 (N-Dealkylated Safinamide) [cytosol] => Nw 1689 (N-Dealkylated Safinamide) [periplasm]. beta-glucuronidase reaction product export Nw 1689 (N-Dealkylated Safinamide), periplasmatic, no gene assigned.
- Nw 1689 (N-Dealkylated Safinamide) [extracellular space] <=> Nw 1689 (N-Dealkylated Safinamide) [periplasm]. Nw 1689 (N-Dealkylated Safinamide) diffusion extracellular to periplasm, no gene assigned.
- Sulfathiazole Glucuronide [extracellular space] <=> Sulfathiazole Glucuronide [periplasm]. Sulfathiazole Glucuronide diffusion extracellular to periplasm, no gene assigned.
- H+ [periplasm] + Sulfathiazole Glucuronide [periplasm] => H+ [cytosol] + Sulfathiazole Glucuronide [cytosol]. Glucuronate transport in via proton symport Sulfathiazole Glucuronide, periplasmatic, no gene assigned.
- Sulfathiazole [cytosol] => Sulfathiazole [periplasm]. beta-glucuronidase reaction product export Sulfathiazole, periplasmatic, no gene assigned.
- Sulfathiazole [extracellular space] <=> Sulfathiazole [periplasm]. Sulfathiazole diffusion extracellular to periplasm, no gene assigned.
- Siroheme [extracellular space] <=> Siroheme [periplasm]. Siroheme diffusion extracellular to periplasm, no gene assigned.
- ATP [cytosol] + H2O [cytosol] + Siroheme [periplasm] => ADP [cytosol] + H+ [cytosol] + phosphate [cytosol] + Siroheme [cytosol]. Siroheme transport via ABC system, periplasmatic, no gene assigned.
- simvastatin-acyl-glucuronide [extracellular space] <=> simvastatin-acyl-glucuronide [periplasm]. simvastatin-acyl-glucuronide diffusion extracellular to periplasm, no gene assigned.
- H+ [periplasm] + simvastatin-acyl-glucuronide [periplasm] => H+ [cytosol] + simvastatin-acyl-glucuronide [cytosol]. Glucuronate transport in via proton symport simvastatin-acyl-glucuronide, periplasmatic, no gene assigned.
- 2-Sulfamoylacetylphenol Glucuronide [extracellular space] <=> 2-Sulfamoylacetylphenol Glucuronide [periplasm]. 2-Sulfamoylacetylphenol Glucuronide diffusion extracellular to periplasm, no gene assigned.
- H+ [periplasm] + 2-Sulfamoylacetylphenol Glucuronide [periplasm] => H+ [cytosol] + 2-Sulfamoylacetylphenol Glucuronide [cytosol]. Glucuronate transport in via proton symport 2-Sulfamoylacetylphenol Glucuronide, periplasmatic, no gene assigned.
- 2-Sulfamoylacetylphenol [cytosol] => 2-Sulfamoylacetylphenol [periplasm]. beta-glucuronidase reaction product export 2-Sulfamoylacetylphenol, periplasmatic, no gene assigned.
- 2-Sulfamoylacetylphenol [extracellular space] <=> 2-Sulfamoylacetylphenol [periplasm]. 2-Sulfamoylacetylphenol diffusion extracellular to periplasm, no gene assigned.
- simvastatin dihydroxy acid form [cytosol] => simvastatin dihydroxy acid form [periplasm]. beta-glucuronidase reaction product export simvastatin dihydroxy acid form, periplasmatic, no gene assigned.
- simvastatin dihydroxy acid form [extracellular space] <=> simvastatin dihydroxy acid form [periplasm]. simvastatin dihydroxy acid form diffusion extracellular to periplasm, no gene assigned.
- SN38 glucuronide [extracellular space] <=> SN38 glucuronide [periplasm]. SN38 glucuronide diffusion extracellular to periplasm, no gene assigned.
- H+ [periplasm] + SN38 glucuronide [periplasm] => H+ [cytosol] + SN38 glucuronide [cytosol]. Glucuronate transport in via proton symport SN38 glucuronide, periplasmatic, no gene assigned.
- SN-38 [cytosol] => SN-38 [periplasm]. beta-glucuronidase reaction product export SN-38 (active metabolite of irinotecan), periplasmatic, no gene assigned.
- SN-38 [extracellular space] <=> SN-38 [periplasm]. SN-38 diffusion extracellular to periplasm, no gene assigned.
- sulfate [extracellular space] <=> sulfate [periplasm]. sulfate diffusion extracellular to periplasm, no gene assigned.
- H+ [periplasm] + sulfate [periplasm] <=> H+ [cytosol] + sulfate [cytosol]. sulfate transport in via proton symport, periplasmatic, no gene assigned.
- ATP [cytosol] + H2O [cytosol] + sulfate [periplasm] => ADP [cytosol] + H+ [cytosol] + phosphate [cytosol] + sulfate [cytosol]. sulfate transport via ABC system, periplasmatic (EC 3.6.3.25), no gene assigned.
- Spermidine [extracellular space] <=> Spermidine [periplasm]. Spermidine diffusion extracellular to periplasm, no gene assigned.
- ATP [cytosol] + H2O [cytosol] + Spermidine [periplasm] => ADP [cytosol] + H+ [cytosol] + phosphate [cytosol] + Spermidine [cytosol]. spermidine transport via ABC system, periplasmatic (EC 3.6.3.31), no gene assigned.
- Sulfinpyrazone Glucuronide [extracellular space] <=> Sulfinpyrazone Glucuronide [periplasm]. Sulfinpyrazone Glucuronide diffusion extracellular to periplasm, no gene assigned.
- H+ [periplasm] + Sulfinpyrazone Glucuronide [periplasm] => H+ [cytosol] + Sulfinpyrazone Glucuronide [cytosol]. Glucuronate transport in via proton symport Sulfinpyrazone Glucuronide, periplasmatic, no gene assigned.
- Sulfinpyrazone Sulfone Glucuronide [extracellular space] <=> Sulfinpyrazone Sulfone Glucuronide [periplasm]. Sulfinpyrazone Sulfone Glucuronide diffusion extracellular to periplasm, no gene assigned.
- H+ [periplasm] + Sulfinpyrazone Sulfone Glucuronide [periplasm] => H+ [cytosol] + Sulfinpyrazone Sulfone Glucuronide [cytosol]. Glucuronate transport in via proton symport Sulfinpyrazone Sulfone Glucuronide, periplasmatic, no gene assigned.
- Sulfinpyrazone Sulfone [cytosol] => Sulfinpyrazone Sulfone [periplasm]. beta-glucuronidase reaction product export Sulfinpyrazone Sulfone, periplasmatic, no gene assigned.
- Sulfinpyrazone Sulfone [extracellular space] <=> Sulfinpyrazone Sulfone [periplasm]. Sulfinpyrazone Sulfone diffusion extracellular to periplasm, no gene assigned.
- Sulfinpyrazone [cytosol] => Sulfinpyrazone [periplasm]. beta-glucuronidase reaction product export Sulfinpyrazone, periplasmatic, no gene assigned.
- Sulfinpyrazone [extracellular space] <=> Sulfinpyrazone [periplasm]. Sulfinpyrazone diffusion extracellular to periplasm, no gene assigned.
- Sitagliptin M3 (Ether Glucuronide Conjugate Of A Hydroxylated Derivative) [extracellular space] <=> Sitagliptin M3 (Ether Glucuronide Conjugate Of A Hydroxylated Derivative) [periplasm]. Sitagliptin M3 (Ether Glucuronide Conjugate Of A Hydroxylated Derivative) diffusion extracellular to periplasm, no gene assigned.
- H+ [periplasm] + Sitagliptin M3 (Ether Glucuronide Conjugate Of A Hydroxylated Derivative) [periplasm] => H+ [cytosol] + Sitagliptin M3 (Ether Glucuronide Conjugate Of A Hydroxylated Derivative) [cytosol]. Glucuronate transport in via proton symport Sitagliptin M3 (Ether Glucuronide Conjugate Of A Hydroxylated Derivative), periplasm... <Preview truncated at 128 characters>, no gene assigned.
- Sitagliptin M4 (N-Carbomyl Glucuronide Conjugate) [extracellular space] <=> Sitagliptin M4 (N-Carbomyl Glucuronide Conjugate) [periplasm]. Sitagliptin M4 (N-Carbomyl Glucuronide Conjugate) diffusion extracellular to periplasm, no gene assigned.
- H+ [periplasm] + Sitagliptin M4 (N-Carbomyl Glucuronide Conjugate) [periplasm] => H+ [cytosol] + Sitagliptin M4 (N-Carbomyl Glucuronide Conjugate) [cytosol]. Glucuronate transport in via proton symport Sitagliptin M4 (N-Carbomyl Glucuronide Conjugate), periplasmatic, no gene assigned.
- Sitagliptin [cytosol] => Sitagliptin [periplasm]. beta-glucuronidase reaction product export Sitagliptin, periplasmatic, no gene assigned.
- Sitagliptin [extracellular space] <=> Sitagliptin [periplasm]. Sitagliptin diffusion extracellular to periplasm, no gene assigned.
- Stachyose [extracellular space] <=> Stachyose [periplasm]. Stachyose diffusion extracellular to periplasm, no gene assigned.
- ATP [cytosol] + H2O [cytosol] + Stachyose [periplasm] => ADP [cytosol] + H+ [cytosol] + phosphate [cytosol] + Stachyose [cytosol]. stachyose transport via ABC system (import), periplasmatic, no gene assigned.
- Sucrose [extracellular space] <=> Sucrose [periplasm]. Sucrose diffusion extracellular to periplasm, no gene assigned.
- Phosphoenolpyruvate [cytosol] + Sucrose [periplasm] => Pyruvate [cytosol] + Sucrose 6-phosphate [cytosol]. sucrose transport via PEP:Pyr PTS, periplasmatic, no gene assigned.
- sulfoacetate [extracellular space] <=> sulfoacetate [periplasm]. sulfoacetate diffusion extracellular to periplasm, no gene assigned.
- ATP [cytosol] + H2O [cytosol] + sulfoacetate [periplasm] => ADP [cytosol] + H+ [cytosol] + phosphate [cytosol] + sulfoacetate [cytosol]. sulfoacetate transport via ABC system, periplasmatic, no gene assigned.
- S-4-Hydroxywarfarin Glucuronate [extracellular space] <=> S-4-Hydroxywarfarin Glucuronate [periplasm]. S-4-Hydroxywarfarin Glucuronate diffusion extracellular to periplasm, no gene assigned.
- S-4-Hydroxywarfarin Glucuronate [periplasm] + H+ [periplasm] => S-4-Hydroxywarfarin Glucuronate [cytosol] + H+ [cytosol]. Glucuronate transport in via proton symport S-4-Hydroxywarfarin Glucuronate, periplasmatic, no gene assigned.
- S-4-Hydroxywarfarin [cytosol] => S-4-Hydroxywarfarin [periplasm]. beta-glucuronidase reaction product export S-4-Hydroxywarfarin, periplasmatic, no gene assigned.
- S-4-Hydroxywarfarin [extracellular space] <=> S-4-Hydroxywarfarin [periplasm]. S-4-Hydroxywarfarin diffusion extracellular to periplasm, no gene assigned.
- S-6-Hydroxywarfarin Glucuronate [extracellular space] <=> S-6-Hydroxywarfarin Glucuronate [periplasm]. S-6-Hydroxywarfarin Glucuronate diffusion extracellular to periplasm, no gene assigned.
- S-6-Hydroxywarfarin Glucuronate [periplasm] + H+ [periplasm] => S-6-Hydroxywarfarin Glucuronate [cytosol] + H+ [cytosol]. Glucuronate transport in via proton symport S-6-Hydroxywarfarin Glucuronate, periplasmatic, no gene assigned.
- S-6-Hydroxywarfarin [cytosol] => S-6-Hydroxywarfarin [periplasm]. beta-glucuronidase reaction product export S-6-Hydroxywarfarin, periplasmatic, no gene assigned.
- S-6-Hydroxywarfarin [extracellular space] <=> S-6-Hydroxywarfarin [periplasm]. S-6-Hydroxywarfarin diffusion extracellular to periplasm, no gene assigned.
- D-Tagaturonate [extracellular space] <=> D-Tagaturonate [periplasm]. D-Tagaturonate diffusion extracellular to periplasm, no gene assigned.
- ATP [cytosol] + H2O [cytosol] + D-Tagaturonate [periplasm] => ADP [cytosol] + H+ [cytosol] + phosphate [cytosol] + D-Tagaturonate [cytosol]. D-Tagaturonate transport via ABC system, periplasmatic, no gene assigned.
- N-(2-Methyl-3-Chlorophenyl)-Anthranilic Acid [extracellular space] <=> N-(2-Methyl-3-Chlorophenyl)-Anthranilic Acid [periplasm]. N-(2-Methyl-3-Chlorophenyl)-Anthranilic Acid diffusion extracellular to periplasm, no gene assigned.
- H+ [periplasm] + N-(2-Methyl-3-Chlorophenyl)-Anthranilic Acid [periplasm] => H+ [cytosol] + N-(2-Methyl-3-Chlorophenyl)-Anthranilic Acid [cytosol]. Glucuronate transport in via proton symport N-(2-Methyl-3-Chlorophenyl)-Anthranilic Acid, periplasmatic, no gene assigned.
- Taurine [extracellular space] <=> Taurine [periplasm]. Taurine diffusion extracellular to periplasm, no gene assigned.
- ATP [cytosol] + H2O [cytosol] + Taurine [periplasm] => ADP [cytosol] + H+ [cytosol] + phosphate [cytosol] + Taurine [cytosol]. taurine transport via ABC system, periplasmatic (EC 3.6.3.36), no gene assigned.
- taurocholate [extracellular space] <=> taurocholate [periplasm]. Taurocholate diffusion extracellular to periplasm, no gene assigned.
- taurochenodeoxycholate [extracellular space] <=> taurochenodeoxycholate [periplasm]. taurochenodeoxycholate diffusion extracellular to periplasm, no gene assigned.
- Taurodeoxycholic acid [extracellular space] <=> Taurodeoxycholic acid [periplasm]. Taurodeoxycholic acid diffusion extracellular to periplasm, no gene assigned.
- Troglitazone Glucuronide [extracellular space] <=> Troglitazone Glucuronide [periplasm]. Troglitazone Glucuronide diffusion extracellular to periplasm, no gene assigned.
- H+ [periplasm] + Troglitazone Glucuronide [periplasm] => H+ [cytosol] + Troglitazone Glucuronide [cytosol]. Glucuronate transport in via proton symport Troglitazone Glucuronide, periplasmatic, no gene assigned.
- Troglitazone [cytosol] => Troglitazone [periplasm]. beta-glucuronidase reaction product export Troglitazone, periplasmatic, no gene assigned.
- Troglitazone [extracellular space] <=> Troglitazone [periplasm]. Troglitazone diffusion extracellular to periplasm, no gene assigned.
- 5,6,7,8-Tetrahydrofolate [cytosol] => 5,6,7,8-Tetrahydrofolate [periplasm]. Tetrahydrofolate secretion, periplasmatic, no gene assigned.
- 5,6,7,8-Tetrahydrofolate [extracellular space] <=> 5,6,7,8-Tetrahydrofolate [periplasm]. 5,6,7,8-Tetrahydrofolate diffusion extracellular to periplasm, no gene assigned.
- Thiamin [extracellular space] <=> Thiamin [periplasm]. Thiamin diffusion extracellular to periplasm, no gene assigned.
- ATP [cytosol] + H2O [cytosol] + Thiamin [periplasm] => ADP [cytosol] + H+ [cytosol] + phosphate [cytosol] + Thiamin [cytosol]. thiamine transport via ABC system, periplasmatic, no gene assigned.
- H+ [cytosol] + Thiamin [periplasm] <=> H+ [periplasm] + Thiamin [cytosol]. Thiamine Transport in via Proton Antiport, periplasmatic, no gene assigned.
- L-threonine [extracellular space] <=> L-threonine [periplasm]. L-threonine diffusion extracellular to periplasm, no gene assigned.
- H+ [periplasm] + L-threonine [periplasm] <=> H+ [cytosol] + L-threonine [cytosol]. L-threonine reversible transport via proton symport, periplasmatic, no gene assigned.
- thiomethyl-sulphoxide-conjugate-acetaminophen [cytosol] => thiomethyl-sulphoxide-conjugate-acetaminophen [periplasm]. beta-glucuronidase reaction product export thiomethyl-sulphoxide-conjugate-acetaminophen, periplasmatic, no gene assigned.
- thiomethyl-sulphoxide-conjugate-acetaminophen [extracellular space] <=> thiomethyl-sulphoxide-conjugate-acetaminophen [periplasm]. thiomethyl-sulphoxide-conjugate-acetaminophen diffusion extracellular to periplasm, no gene assigned.
- Thymidine [extracellular space] <=> Thymidine [periplasm]. Thymidine diffusion extracellular to periplasm, no gene assigned.
- H+ [periplasm] + Thymidine [periplasm] <=> H+ [cytosol] + Thymidine [cytosol]. Thymidine Transport in via Proton Symport Reversible, periplasmatic, no gene assigned.
- Sodium [periplasm] + Thymidine [periplasm] => Sodium [cytosol] + Thymidine [cytosol]. Thymidine Transport in via Sodium Symport, periplasmatic, no gene assigned.
- Tolfenamic Acid 1A [cytosol] => Tolfenamic Acid 1A [periplasm]. beta-glucuronidase reaction product export Tolfenamic Acid 1A, periplasmatic, no gene assigned.
- Tolfenamic Acid 1A [extracellular space] <=> Tolfenamic Acid 1A [periplasm]. Tolfenamic Acid 1A diffusion extracellular to periplasm, no gene assigned.
- Tolfenamic Acid 1B [cytosol] => Tolfenamic Acid 1B [periplasm]. beta-glucuronidase reaction product export Tolfenamic Acid 1B, periplasmatic, no gene assigned.
- Tolfenamic Acid 1B [extracellular space] <=> Tolfenamic Acid 1B [periplasm]. Tolfenamic Acid 1B diffusion extracellular to periplasm, no gene assigned.
- Tolfenamic Acid 1X [cytosol] => Tolfenamic Acid 1X [periplasm]. beta-glucuronidase reaction product export Tolfenamic Acid 1X, periplasmatic, no gene assigned.
- Tolfenamic Acid 1X [extracellular space] <=> Tolfenamic Acid 1X [periplasm]. Tolfenamic Acid 1X diffusion extracellular to periplasm, no gene assigned.
- Tolfenamic Acid 2A [cytosol] => Tolfenamic Acid 2A [periplasm]. beta-glucuronidase reaction product export Tolfenamic Acid 2A, periplasmatic, no gene assigned.
- Tolfenamic Acid 2A [extracellular space] <=> Tolfenamic Acid 2A [periplasm]. Tolfenamic Acid 2A diffusion extracellular to periplasm, no gene assigned.
- Tolfenamic Acid 2 [cytosol] => Tolfenamic Acid 2 [periplasm]. beta-glucuronidase reaction product export Tolfenamic Acid 2, periplasmatic, no gene assigned.
- Tolfenamic Acid 2 [extracellular space] <=> Tolfenamic Acid 2 [periplasm]. Tolfenamic Acid 2 diffusion extracellular to periplasm, no gene assigned.
- Tolfenamic Acid 3 [cytosol] => Tolfenamic Acid 3 [periplasm]. beta-glucuronidase reaction product export Tolfenamic Acid 3, periplasmatic, no gene assigned.
- Tolfenamic Acid 3 [extracellular space] <=> Tolfenamic Acid 3 [periplasm]. Tolfenamic Acid 3 diffusion extracellular to periplasm, no gene assigned.
- Tolfenamic Acid 4 [cytosol] => Tolfenamic Acid 4 [periplasm]. beta-glucuronidase reaction product export Tolfenamic Acid 4, periplasmatic, no gene assigned.
- Tolfenamic Acid 4 [extracellular space] <=> Tolfenamic Acid 4 [periplasm]. Tolfenamic Acid 4 diffusion extracellular to periplasm, no gene assigned.
- N-(2-Hydroxymethyl-3-Chlorophenyl)-Anthranilic Acid [extracellular space] <=> N-(2-Hydroxymethyl-3-Chlorophenyl)-Anthranilic Acid [periplasm]. N-(2-Hydroxymethyl-3-Chlorophenyl)-Anthranilic Acid  diffusion extracellular to periplasm, no gene assigned.
- H+ [periplasm] + N-(2-Hydroxymethyl-3-Chlorophenyl)-Anthranilic Acid [periplasm] => H+ [cytosol] + N-(2-Hydroxymethyl-3-Chlorophenyl)-Anthranilic Acid [cytosol]. Glucuronate transport in via proton symport N-(2-Hydroxymethyl-3-Chlorophenyl)-Anthranilic Acid, periplasmatic, no gene assigned.
- N-(2-Hydroxymethyl-3-Chloro-4-Hydroxyphenyl)-Anthranilic Acid [extracellular space] <=> N-(2-Hydroxymethyl-3-Chloro-4-Hydroxyphenyl)-Anthranilic Acid [periplasm]. N-(2-Hydroxymethyl-3-Chloro-4-Hydroxyphenyl)-Anthranilic Acid  diffusion extracellular to periplasm, no gene assigned.
- H+ [periplasm] + N-(2-Hydroxymethyl-3-Chloro-4-Hydroxyphenyl)-Anthranilic Acid [periplasm] => H+ [cytosol] + N-(2-Hydroxymethyl-3-Chloro-4-Hydroxyphenyl)-Anthranilic Acid [cytosol]. Glucuronate transport in via proton symport N-(2-Hydroxymethyl-3-Chloro-4-Hydroxyphenyl)-Anthranilic Acid, periplasmatic, no gene assigned.
- N-(2-Formyl-3-Chlorophenyl) Anthranilic Acid [extracellular space] <=> N-(2-Formyl-3-Chlorophenyl) Anthranilic Acid [periplasm]. N-(2-Formyl-3-Chlorophenyl) Anthranilic Acid  diffusion extracellular to periplasm, no gene assigned.
- H+ [periplasm] + N-(2-Formyl-3-Chlorophenyl) Anthranilic Acid [periplasm] => H+ [cytosol] + N-(2-Formyl-3-Chlorophenyl) Anthranilic Acid [cytosol]. Glucuronate transport in via proton symport N-(2-Formyl-3-Chlorophenyl) Anthranilic Acid, periplasmatic, no gene assigned.
- Tolfenamic Acid M4A [extracellular space] <=> Tolfenamic Acid M4A [periplasm]. Tolfenamic Acid M4A diffusion extracellular to periplasm, no gene assigned.
- H+ [periplasm] + Tolfenamic Acid M4A [periplasm] => H+ [cytosol] + Tolfenamic Acid M4A [cytosol]. Glucuronate transport in via proton symport Tolfenamic Acid M4A, periplasmatic, no gene assigned.
- N-(2-Methyl-3- Chloro-4-Hydroxyphenyl)-Anthranilic Acid [extracellular space] <=> N-(2-Methyl-3- Chloro-4-Hydroxyphenyl)-Anthranilic Acid [periplasm]. N-(2-Methyl-3- Chloro-4-Hydroxyphenyl)-Anthranilic Acid  diffusion extracellular to periplasm, no gene assigned.
- H+ [periplasm] + N-(2-Methyl-3- Chloro-4-Hydroxyphenyl)-Anthranilic Acid [periplasm] => H+ [cytosol] + N-(2-Methyl-3- Chloro-4-Hydroxyphenyl)-Anthranilic Acid [cytosol]. Glucuronate transport in via proton symport N-(2-Methyl-3- Chloro-4-Hydroxyphenyl)-Anthranilic Acid, periplasmatic, no gene assigned.
- Tolfenamic Acid M5A [extracellular space] <=> Tolfenamic Acid M5A [periplasm]. Tolfenamic Acid M5A diffusion extracellular to periplasm, no gene assigned.
- H+ [periplasm] + Tolfenamic Acid M5A [periplasm] => H+ [cytosol] + Tolfenamic Acid M5A [cytosol]. Glucuronate transport in via proton symport Tolfenamic Acid M5A, periplasmatic, no gene assigned.
- Tolfenamic Acid M5B [extracellular space] <=> Tolfenamic Acid M5B [periplasm]. Tolfenamic Acid M5B diffusion extracellular to periplasm, no gene assigned.
- H+ [periplasm] + Tolfenamic Acid M5B [periplasm] => H+ [cytosol] + Tolfenamic Acid M5B [cytosol]. Glucuronate transport in via proton symport Tolfenamic Acid M5B, periplasmatic, no gene assigned.
- N-(2-Methyl-3-Chloro-5-Hydroxyphenyl)-Anthranilic Acid [extracellular space] <=> N-(2-Methyl-3-Chloro-5-Hydroxyphenyl)-Anthranilic Acid [periplasm]. N-(2-Methyl-3-Chloro-5-Hydroxyphenyl)-Anthranilic Acid  diffusion extracellular to periplasm, no gene assigned.
- H+ [periplasm] + N-(2-Methyl-3-Chloro-5-Hydroxyphenyl)-Anthranilic Acid [periplasm] => H+ [cytosol] + N-(2-Methyl-3-Chloro-5-Hydroxyphenyl)-Anthranilic Acid [cytosol]. Glucuronate transport in via proton symport N-(2-Methyl-3-Chloro-5-Hydroxyphenyl)-Anthranilic Acid, periplasmatic, no gene assigned.
- N-(2-Methyl-3-Chloro-5-Hydroxyphenyl)-Anthranilic Acid [cytosol] => N-(2-Methyl-3-Chloro-5-Hydroxyphenyl)-Anthranilic Acid [periplasm]. beta-glucuronidase reaction product export N-(2-Methyl-3-Chloro-5-Hydroxyphenyl)-Anthranilic Acid, periplasmatic, no gene assigned.
- N-(2-Carboxy-3-Chlorophenyl)-Anthranilic Acid [extracellular space] <=> N-(2-Carboxy-3-Chlorophenyl)-Anthranilic Acid [periplasm]. N-(2-Carboxy-3-Chlorophenyl)-Anthranilic Acid  diffusion extracellular to periplasm, no gene assigned.
- H+ [periplasm] + N-(2-Carboxy-3-Chlorophenyl)-Anthranilic Acid [periplasm] => H+ [cytosol] + N-(2-Carboxy-3-Chlorophenyl)-Anthranilic Acid [cytosol]. Glucuronate transport in via proton symport N-(2-Carboxy-3-Chlorophenyl)-Anthranilic Acid, periplasmatic, no gene assigned.
- N-(2-Methyl-3-Chloro-4-Metoxyphenyl)-Anthranilic Acid [extracellular space] <=> N-(2-Methyl-3-Chloro-4-Metoxyphenyl)-Anthranilic Acid [periplasm]. N-(2-Methyl-3-Chloro-4-Metoxyphenyl)-Anthranilic Acid  diffusion extracellular to periplasm, no gene assigned.
- H+ [periplasm] + N-(2-Methyl-3-Chloro-4-Metoxyphenyl)-Anthranilic Acid [periplasm] => H+ [cytosol] + N-(2-Methyl-3-Chloro-4-Metoxyphenyl)-Anthranilic Acid [cytosol]. Glucuronate transport in via proton symport N-(2-Methyl-3-Chloro-4-Metoxyphenyl)-Anthranilic Acid, periplasmatic, no gene assigned.
- Tolfenamic Acid [cytosol] => Tolfenamic Acid [periplasm]. beta-glucuronidase reaction product export Tolfenamic Acid, periplasmatic, no gene assigned.
- Tolfenamic Acid [extracellular space] <=> Tolfenamic Acid [periplasm]. Tolfenamic Acid diffusion extracellular to periplasm, no gene assigned.
- Telmisartan Glucuronide [extracellular space] <=> Telmisartan Glucuronide [periplasm]. Telmisartan Glucuronide diffusion extracellular to periplasm, no gene assigned.
- H+ [periplasm] + Telmisartan Glucuronide [periplasm] => H+ [cytosol] + Telmisartan Glucuronide [cytosol]. Glucuronate transport in via proton symport Telmisartan Glucuronide, periplasmatic, no gene assigned.
- Telmisartan [cytosol] => Telmisartan [periplasm]. beta-glucuronidase reaction product export Telmisartan, periplasmatic, no gene assigned.
- Telmisartan [extracellular space] <=> Telmisartan [periplasm]. Telmisartan diffusion extracellular to periplasm, no gene assigned.
- thiomethyl-conjugate-acetaminophen [cytosol] => thiomethyl-conjugate-acetaminophen [periplasm]. beta-glucuronidase reaction product export thiomethyl-conjugate-acetaminophen, periplasmatic, no gene assigned.
- thiomethyl-conjugate-acetaminophen [extracellular space] <=> thiomethyl-conjugate-acetaminophen [periplasm]. thiomethyl-conjugate-acetaminophen diffusion extracellular to periplasm, no gene assigned.
- Trimethylamine N-oxide [extracellular space] <=> Trimethylamine N-oxide [periplasm]. Trimethylamine N-oxide diffusion extracellular to periplasm, no gene assigned.
- trimethylamine [extracellular space] <=> trimethylamine [periplasm]. trimethylamine diffusion extracellular to periplasm, no gene assigned.
- Tolcapone N-Acetyl Amino Glucuronide [extracellular space] <=> Tolcapone N-Acetyl Amino Glucuronide [periplasm]. Tolcapone N-Acetyl Amino Glucuronide diffusion extracellular to periplasm, no gene assigned.
- H+ [periplasm] + Tolcapone N-Acetyl Amino Glucuronide [periplasm] => H+ [cytosol] + Tolcapone N-Acetyl Amino Glucuronide [cytosol]. Glucuronate transport in via proton symport Tolcapone N-Acetyl Amino Glucuronide, periplasmatic, no gene assigned.
- Tolcapone N-Acetyl Amino Metabolite [cytosol] => Tolcapone N-Acetyl Amino Metabolite [periplasm]. beta-glucuronidase reaction product export Tolcapone N-Acetyl Amino Metabolite, periplasmatic, no gene assigned.
- Tolcapone N-Acetyl Amino Metabolite [extracellular space] <=> Tolcapone N-Acetyl Amino Metabolite [periplasm]. Tolcapone N-Acetyl Amino Metabolite diffusion extracellular to periplasm, no gene assigned.
- Tolcapone Amine Glucuronide [extracellular space] <=> Tolcapone Amine Glucuronide [periplasm]. Tolcapone Amine Glucuronide diffusion extracellular to periplasm, no gene assigned.
- H+ [periplasm] + Tolcapone Amine Glucuronide [periplasm] => H+ [cytosol] + Tolcapone Amine Glucuronide [cytosol]. Glucuronate transport in via proton symport Tolcapone Amine Glucuronide, periplasmatic, no gene assigned.
- Tolcapone Amine Derivative [cytosol] => Tolcapone Amine Derivative [periplasm]. beta-glucuronidase reaction product export Tolcapone Amine Derivative, periplasmatic, no gene assigned.
- Tolcapone Amine Derivative [extracellular space] <=> Tolcapone Amine Derivative [periplasm]. Tolcapone Amine Derivative diffusion extracellular to periplasm, no gene assigned.
- Tolcapone 3-Beta-D-Glucuronide [extracellular space] <=> Tolcapone 3-Beta-D-Glucuronide [periplasm]. Tolcapone 3-Beta-D-Glucuronide diffusion extracellular to periplasm, no gene assigned.
- H+ [periplasm] + Tolcapone 3-Beta-D-Glucuronide [periplasm] => H+ [cytosol] + Tolcapone 3-Beta-D-Glucuronide [cytosol]. Glucuronate transport in via proton symport Tolcapone 3-Beta-D-Glucuronide, periplasmatic, no gene assigned.
- Tolcapone [cytosol] => Tolcapone [periplasm]. beta-glucuronidase reaction product export Tolcapone?Ñ?è, periplasmatic, no gene assigned.
- Tolcapone [extracellular space] <=> Tolcapone [periplasm]. Tolcapone?Ñ?è diffusion extracellular to periplasm, no gene assigned.
- Tempol Hydroxylamine [cytosol] => Tempol Hydroxylamine [periplasm]. beta-glucuronidase reaction product export Tempol Hydroxylamine, periplasmatic, no gene assigned.
- Tempol Hydroxylamine [extracellular space] <=> Tempol Hydroxylamine [periplasm]. Tempol Hydroxylamine diffusion extracellular to periplasm, no gene assigned.
- Tempol 1-O-Glucuronide And 4-O-Glucoside [extracellular space] <=> Tempol 1-O-Glucuronide And 4-O-Glucoside [periplasm]. Tempol 1-O-Glucuronide And 4-O-Glucoside diffusion extracellular to periplasm, no gene assigned.
- H+ [periplasm] + Tempol 1-O-Glucuronide And 4-O-Glucoside [periplasm] => H+ [cytosol] + Tempol 1-O-Glucuronide And 4-O-Glucoside [cytosol]. Glucuronate transport in via proton symport Tempol 1-O-Glucuronide And 4-O-Glucoside, periplasmatic, no gene assigned.
- Tempol 4-O-Glucuronide [extracellular space] <=> Tempol 4-O-Glucuronide [periplasm]. Tempol 4-O-Glucuronide diffusion extracellular to periplasm, no gene assigned.
- H+ [periplasm] + Tempol 4-O-Glucuronide [periplasm] => H+ [cytosol] + Tempol 4-O-Glucuronide [cytosol]. Glucuronate transport in via proton symport Tempol 4-O-Glucuronide, periplasmatic, no gene assigned.
- Tempol 4-O-Glucoside [cytosol] => Tempol 4-O-Glucoside [periplasm]. beta-glucuronidase reaction product export Tempol 4-O-Glucoside, periplasmatic, no gene assigned.
- Tempol 4-O-Glucoside [extracellular space] <=> Tempol 4-O-Glucoside [periplasm]. Tempol 4-O-Glucoside diffusion extracellular to periplasm, no gene assigned.
- Trehalose [extracellular space] <=> Trehalose [periplasm]. Trehalose diffusion extracellular to periplasm, no gene assigned.
- Phosphoenolpyruvate [cytosol] + Trehalose [periplasm] => Pyruvate [cytosol] + alpha,alpha-Trehalose 6-phosphate [cytosol]. trehalose transport via PEP:Pyr PTS, periplasmatic (EC 2.7.1.69), no gene assigned.
- L-tryptophan [extracellular space] <=> L-tryptophan [periplasm]. L-tryptophan diffusion extracellular to periplasm, no gene assigned.
- H+ [periplasm] + L-tryptophan [periplasm] <=> H+ [cytosol] + L-tryptophan [cytosol]. L-tryptophan reversible transport via proton symport, periplasmatic, no gene assigned.
- thiomethyl-sulphoxide-acetaminophen-glucuronide [extracellular space] <=> thiomethyl-sulphoxide-acetaminophen-glucuronide [periplasm]. thiomethyl-sulphoxide-acetaminophen-glucuronide diffusion extracellular to periplasm, no gene assigned.
- H+ [periplasm] + thiomethyl-sulphoxide-acetaminophen-glucuronide [periplasm] => H+ [cytosol] + thiomethyl-sulphoxide-acetaminophen-glucuronide [cytosol]. Glucuronate transport in via proton symport thiomethyl-sulphoxide-acetaminophen-glucuronide, periplasmatic, no gene assigned.
- thiosulfate(2-) [extracellular space] <=> thiosulfate(2-) [periplasm]. thiosulfate(2-) diffusion extracellular to periplasm, no gene assigned.
- ATP [cytosol] + H2O [cytosol] + thiosulfate(2-) [periplasm] => ADP [cytosol] + H+ [cytosol] + phosphate [cytosol] + thiosulfate(2-) [cytosol]. thiosulfate transport via ABC system, periplasmatic (EC 3.6.3.25), no gene assigned.
- tetradecanoate (n-C14:0) [extracellular space] <=> tetradecanoate (n-C14:0) [periplasm]. tetradecanoate (n-C14:0) diffusion extracellular to periplasm, no gene assigned.
- H+ [periplasm] + tetradecanoate (n-C14:0) [periplasm] => H+ [cytosol] + tetradecanoate (n-C14:0) [cytosol]. Tetradecanoate transport via proton symport, periplasmatic, no gene assigned.
- L-tyrosine [extracellular space] <=> L-tyrosine [periplasm]. L-tyrosine diffusion extracellular to periplasm, no gene assigned.
- H+ [periplasm] + L-tyrosine [periplasm] <=> H+ [cytosol] + L-tyrosine [cytosol]. L-tyrosine reversible transport via proton symport, periplasmatic, no gene assigned.
- uracil [extracellular space] <=> uracil [periplasm]. uracil diffusion extracellular to periplasm, no gene assigned.
- H+ [periplasm] + uracil [periplasm] => H+ [cytosol] + uracil [cytosol]. uracil transport in via proton symport, periplasmatic, no gene assigned.
- Uridine [extracellular space] <=> Uridine [periplasm]. Uridine diffusion extracellular to periplasm, no gene assigned.
- H+ [periplasm] + Uridine [periplasm] <=> H+ [cytosol] + Uridine [cytosol]. Uridine Transport in via Proton Symport Reversible, periplasmatic, no gene assigned.
- Sodium [periplasm] + Uridine [periplasm] => Sodium [cytosol] + Uridine [cytosol]. Uridine Transport in via Sodium Symport, periplasmatic, no gene assigned.
- L-valine [extracellular space] <=> L-valine [periplasm]. L-valine diffusion extracellular to periplasm, no gene assigned.
- ATP [cytosol] + H2O [cytosol] + L-valine [periplasm] => ADP [cytosol] + H+ [cytosol] + phosphate [cytosol] + L-valine [cytosol]. L-valine transport via ABC system, periplasmatic, no gene assigned.
- H+ [periplasm] + L-valine [periplasm] <=> H+ [cytosol] + L-valine [cytosol]. L-valine reversible transport via proton symport, periplasmatic, no gene assigned.
- Xanthine [extracellular space] <=> Xanthine [periplasm]. Xanthine diffusion extracellular to periplasm, no gene assigned.
- H+ [periplasm] + Xanthine [periplasm] => H+ [cytosol] + Xanthine [cytosol]. xanthine transport in via proton symport, periplasmatic, no gene assigned.
- xanthosine [extracellular space] <=> xanthosine [periplasm]. xanthosine diffusion extracellular to periplasm, no gene assigned.
- H+ [periplasm] + xanthosine [periplasm] <=> H+ [cytosol] + xanthosine [cytosol]. Xanthosine transport via proton symport (periplasm), periplasmatic, no gene assigned.
- aldehydo-D-xylose [extracellular space] <=> aldehydo-D-xylose [periplasm]. aldehydo-D-xylose diffusion extracellular to periplasm, no gene assigned.
- ATP [cytosol] + H2O [cytosol] + aldehydo-D-xylose [periplasm] => ADP [cytosol] + H+ [cytosol] + phosphate [cytosol] + aldehydo-D-xylose [cytosol]. D-xylose transport via ABC system, periplasmatic, no gene assigned.
- aldehydo-D-xylose [periplasm] <=> aldehydo-D-xylose [cytosol]. D-Xylose Reversible Transport, periplasmatic, no gene assigned.
- Zinc [extracellular space] <=> Zinc [periplasm]. Zinc diffusion extracellular to periplasm, no gene assigned.
- ATP [cytosol] + H2O [cytosol] + Zinc [periplasm] => ADP [cytosol] + H+ [cytosol] + phosphate [cytosol] + Zinc [cytosol]. zinc transport via ABC system, periplasmatic (EC 3.6.3.5), no gene assigned.